A KEGG organism pathway
Organism: Pleurocapsa sp. PCC 7327 (Prokaryotes > Bacteria > Cyanobacteriota > Pleurocapsa)
Projected from a reference pathway through KEGG orthologs, so not all of it need apply to this organism.

[Reaction sequence 1]
Step 1: Acetyl-[acyl-carrier protein] + Malonyl-[acyl-carrier protein] => Acetoacetyl-[acp]. Acetyl-[acyl-carrier protein] + Malonyl-[acyl-carrier protein] <=> Acetoacetyl-[acp] + CO2 + Acyl-carrier protein (R04355, EC 2.3.1.179). Catalysed by 3-oxoacyl-[acyl-carrier-protein] synthase II: Ple7327_1792, Ple7327_2973.
Step 2: Acetoacetyl-[acp] => (3R)-3-Hydroxybutanoyl-[acyl-carrier protein]. (3R)-3-Hydroxybutanoyl-[acyl-carrier protein] + NADP+ <=> Acetoacetyl-[acp] + NADPH + H+ (R04533, EC 1.1.1.100). Catalysed by 3-oxoacyl-[acyl-carrier protein] reductase: Ple7327_1065.
Step 3: (3R)-3-Hydroxybutanoyl-[acyl-carrier protein] => But-2-enoyl-[acyl-carrier protein]. (3R)-3-Hydroxybutanoyl-[acyl-carrier protein] <=> But-2-enoyl-[acyl-carrier protein] + H2O (R04428, EC 4.2.1.59). Catalysed by 3-hydroxyacyl-[acyl-carrier-protein] dehydratase: Ple7327_1047.
Step 4: But-2-enoyl-[acyl-carrier protein] => Butyryl-[acp]. Butyryl-[acp] + NAD+ <=> But-2-enoyl-[acyl-carrier protein] + NADH + H+ (R04429, EC 1.3.1.9). Catalysed by enoyl-[acyl-carrier protein] reductase I: Ple7327_2384. Alternatively: Butyryl-[acp] + NADP+ <=> But-2-enoyl-[acyl-carrier protein] + NADPH + H+ (R04430, EC 1.3.1.10). Catalysed by enoyl-[acyl-carrier protein] reductase I: Ple7327_2384.
Step 5: Butyryl-[acp] + Malonyl-[acyl-carrier protein] => 3-Oxohexanoyl-[acp]. Butyryl-[acp] + Malonyl-[acyl-carrier protein] <=> 3-Oxohexanoyl-[acp] + CO2 + Acyl-carrier protein (R04952, EC 2.3.1.179). Catalysed by 3-oxoacyl-[acyl-carrier-protein] synthase II: Ple7327_1792, Ple7327_2973.
Step 6: 3-Oxohexanoyl-[acp] => (3R)-3-Hydroxyhexanoyl-[acyl-carrier protein]. (3R)-3-Hydroxyhexanoyl-[acyl-carrier protein] + NADP+ <=> 3-Oxohexanoyl-[acp] + NADPH + H+ (R04953, EC 1.1.1.100). Catalysed by 3-oxoacyl-[acyl-carrier protein] reductase: Ple7327_1065.
Step 7: (3R)-3-Hydroxyhexanoyl-[acyl-carrier protein] => trans-Hex-2-enoyl-[acp]. (3R)-3-Hydroxyhexanoyl-[acyl-carrier protein] <=> trans-Hex-2-enoyl-[acp] + H2O (R04954, EC 4.2.1.59). Catalysed by 3-hydroxyacyl-[acyl-carrier-protein] dehydratase: Ple7327_1047.
Step 8: trans-Hex-2-enoyl-[acp] => Hexanoyl-[acp]. Hexanoyl-[acp] + NAD+ <=> trans-Hex-2-enoyl-[acp] + NADH + H+ (R04955, EC 1.3.1.9). Catalysed by enoyl-[acyl-carrier protein] reductase I: Ple7327_2384. Alternatively: Hexanoyl-[acp] + NADP+ <=> trans-Hex-2-enoyl-[acp] + NADPH + H+ (R04956, EC 1.3.1.10). Catalysed by enoyl-[acyl-carrier protein] reductase I: Ple7327_2384.
Step 9: Hexanoyl-[acp] + Malonyl-[acyl-carrier protein] => 3-Oxooctanoyl-[acp]. Hexanoyl-[acp] + Malonyl-[acyl-carrier protein] <=> 3-Oxooctanoyl-[acp] + CO2 + Acyl-carrier protein (R04957, EC 2.3.1.179). Catalysed by 3-oxoacyl-[acyl-carrier-protein] synthase II: Ple7327_1792, Ple7327_2973.
Step 10: 3-Oxooctanoyl-[acp] => (3R)-3-Hydroxyoctanoyl-[acyl-carrier protein]. (3R)-3-Hydroxyoctanoyl-[acyl-carrier protein] + NADP+ <=> 3-Oxooctanoyl-[acp] + NADPH + H+ (R04536, EC 1.1.1.100). Catalysed by 3-oxoacyl-[acyl-carrier protein] reductase: Ple7327_1065.
Step 11: (3R)-3-Hydroxyoctanoyl-[acyl-carrier protein] => trans-Oct-2-enoyl-[acp]. (3R)-3-Hydroxyoctanoyl-[acyl-carrier protein] <=> trans-Oct-2-enoyl-[acp] + H2O (R04537, EC 4.2.1.59). Catalysed by 3-hydroxyacyl-[acyl-carrier-protein] dehydratase: Ple7327_1047.
Step 12: trans-Oct-2-enoyl-[acp] => Octanoyl-[acp]. Octanoyl-[acp] + NAD+ <=> trans-Oct-2-enoyl-[acp] + NADH + H+ (R04958, EC 1.3.1.9). Catalysed by enoyl-[acyl-carrier protein] reductase I: Ple7327_2384. Alternatively: Octanoyl-[acp] + NADP+ <=> trans-Oct-2-enoyl-[acp] + NADPH + H+ (R04959, EC 1.3.1.10). Catalysed by enoyl-[acyl-carrier protein] reductase I: Ple7327_2384.
Step 13: Octanoyl-[acp] + Malonyl-[acyl-carrier protein] => 3-Oxodecanoyl-[acp]. Octanoyl-[acp] + Malonyl-[acyl-carrier protein] <=> 3-Oxodecanoyl-[acp] + CO2 + Acyl-carrier protein (R04960, EC 2.3.1.179). Catalysed by 3-oxoacyl-[acyl-carrier-protein] synthase II: Ple7327_1792, Ple7327_2973.
Step 14: 3-Oxodecanoyl-[acp] => (3R)-3-Hydroxydecanoyl-[acyl-carrier protein]. (3R)-3-Hydroxydecanoyl-[acyl-carrier protein] + NADP+ <=> 3-Oxodecanoyl-[acp] + NADPH (R04534, EC 1.1.1.100). Catalysed by 3-oxoacyl-[acyl-carrier protein] reductase: Ple7327_1065.
Step 15: (3R)-3-Hydroxydecanoyl-[acyl-carrier protein] => trans-Dec-2-enoyl-[acp]. (3R)-3-Hydroxydecanoyl-[acyl-carrier protein] <=> trans-Dec-2-enoyl-[acp] + H2O (R04535, EC 4.2.1.59). Catalysed by 3-hydroxyacyl-[acyl-carrier-protein] dehydratase: Ple7327_1047.
Step 16: trans-Dec-2-enoyl-[acp] => Decanoyl-[acp]. Decanoyl-[acp] + NAD+ <=> trans-Dec-2-enoyl-[acp] + NADH + H+ (R04961, EC 1.3.1.9). Catalysed by enoyl-[acyl-carrier protein] reductase I: Ple7327_2384. Alternatively: Decanoyl-[acp] + NADP+ <=> trans-Dec-2-enoyl-[acp] + NADPH + H+ (R04962, EC 1.3.1.10). Catalysed by enoyl-[acyl-carrier protein] reductase I: Ple7327_2384.
Step 17: Decanoyl-[acp] + Malonyl-[acyl-carrier protein] => 3-Oxododecanoyl-[acp]. Decanoyl-[acp] + Malonyl-[acyl-carrier protein] <=> 3-Oxododecanoyl-[acp] + CO2 + Acyl-carrier protein (R04963, EC 2.3.1.179). Catalysed by 3-oxoacyl-[acyl-carrier-protein] synthase II: Ple7327_1792, Ple7327_2973.
Step 18: 3-Oxododecanoyl-[acp] => (3R)-3-Hydroxydodecanoyl-[acyl-carrier protein]. (3R)-3-Hydroxydodecanoyl-[acyl-carrier protein] + NADP+ <=> 3-Oxododecanoyl-[acp] + NADPH + H+ (R04964, EC 1.1.1.100). Catalysed by 3-oxoacyl-[acyl-carrier protein] reductase: Ple7327_1065.
Step 19: (3R)-3-Hydroxydodecanoyl-[acyl-carrier protein] => trans-Dodec-2-enoyl-[acp]. (3R)-3-Hydroxydodecanoyl-[acyl-carrier protein] <=> trans-Dodec-2-enoyl-[acp] + H2O (R04965, EC 4.2.1.59). Catalysed by 3-hydroxyacyl-[acyl-carrier-protein] dehydratase: Ple7327_1047.
Step 20: trans-Dodec-2-enoyl-[acp] => Dodecanoyl-[acyl-carrier protein]. Dodecanoyl-[acyl-carrier protein] + NAD+ <=> trans-Dodec-2-enoyl-[acp] + NADH + H+ (R04724, EC 1.3.1.9). Catalysed by enoyl-[acyl-carrier protein] reductase I: Ple7327_2384. Alternatively: Dodecanoyl-[acyl-carrier protein] + NADP+ <=> trans-Dodec-2-enoyl-[acp] + NADPH + H+ (R04725, EC 1.3.1.10). Catalysed by enoyl-[acyl-carrier protein] reductase I: Ple7327_2384.
Step 21: Dodecanoyl-[acyl-carrier protein] + Malonyl-[acyl-carrier protein] => 3-Oxotetradecanoyl-[acp]. Dodecanoyl-[acyl-carrier protein] + Malonyl-[acyl-carrier protein] <=> 3-Oxotetradecanoyl-[acp] + CO2 + Acyl-carrier protein (R04726, EC 2.3.1.179). Catalysed by 3-oxoacyl-[acyl-carrier-protein] synthase II: Ple7327_1792, Ple7327_2973.
Step 22: 3-Oxotetradecanoyl-[acp] => (3R)-3-Hydroxytetradecanoyl-[acyl-carrier protein]. (3R)-3-Hydroxytetradecanoyl-[acyl-carrier protein] + NADP+ <=> 3-Oxotetradecanoyl-[acp] + NADPH + H+ (R04566, EC 1.1.1.100). Catalysed by 3-oxoacyl-[acyl-carrier protein] reductase: Ple7327_1065.
Step 23: (3R)-3-Hydroxytetradecanoyl-[acyl-carrier protein] => trans-Tetradec-2-enoyl-[acp]. (3R)-3-Hydroxytetradecanoyl-[acyl-carrier protein] <=> trans-Tetradec-2-enoyl-[acp] + H2O (R04568, EC 4.2.1.59). Catalysed by 3-hydroxyacyl-[acyl-carrier-protein] dehydratase: Ple7327_1047.
Step 24: trans-Tetradec-2-enoyl-[acp] => Tetradecanoyl-[acp]. Tetradecanoyl-[acp] + NAD+ <=> trans-Tetradec-2-enoyl-[acp] + NADH + H+ (R04966, EC 1.3.1.9). Catalysed by enoyl-[acyl-carrier protein] reductase I: Ple7327_2384. Alternatively: Tetradecanoyl-[acp] + NADP+ <=> trans-Tetradec-2-enoyl-[acp] + NADPH + H+ (R04967, EC 1.3.1.10). Catalysed by enoyl-[acyl-carrier protein] reductase I: Ple7327_2384.
Step 25: Tetradecanoyl-[acp] + Malonyl-[acyl-carrier protein] => 3-Oxohexadecanoyl-[acp]. Tetradecanoyl-[acp] + Malonyl-[acyl-carrier protein] <=> 3-Oxohexadecanoyl-[acp] + CO2 + Acyl-carrier protein (R04968, EC 2.3.1.179). Catalysed by 3-oxoacyl-[acyl-carrier-protein] synthase II: Ple7327_1792, Ple7327_2973.
Step 26: 3-Oxohexadecanoyl-[acp] => (3R)-3-Hydroxypalmitoyl-[acyl-carrier protein]. (3R)-3-Hydroxypalmitoyl-[acyl-carrier protein] + NADP+ <=> 3-Oxohexadecanoyl-[acp] + NADPH + H+ (R04543, EC 1.1.1.100). Catalysed by 3-oxoacyl-[acyl-carrier protein] reductase: Ple7327_1065.
Step 27: (3R)-3-Hydroxypalmitoyl-[acyl-carrier protein] => trans-Hexadec-2-enoyl-[acp]. (3R)-3-Hydroxypalmitoyl-[acyl-carrier protein] <=> trans-Hexadec-2-enoyl-[acp] + H2O (R04544, EC 4.2.1.59). Catalysed by 3-hydroxyacyl-[acyl-carrier-protein] dehydratase: Ple7327_1047.
Step 28: trans-Hexadec-2-enoyl-[acp] => Hexadecanoyl-[acp]. Hexadecanoyl-[acp] + NAD+ <=> trans-Hexadec-2-enoyl-[acp] + NADH + H+ (R04969, EC 1.3.1.9). Catalysed by enoyl-[acyl-carrier protein] reductase I: Ple7327_2384. Alternatively: Hexadecanoyl-[acp] + NADP+ <=> trans-Hexadec-2-enoyl-[acp] + NADPH + H+ (R04970, EC 1.3.1.10). Catalysed by enoyl-[acyl-carrier protein] reductase I: Ple7327_2384.

[Reaction sequence 2 (genes listed for only part of it)]
Step 1: Acetyl-CoA => Malonyl-CoA. ATP + Acetyl-CoA + HCO3- <=> ADP + Orthophosphate + Malonyl-CoA (R00742, EC 6.4.1.2). Catalysed by acetyl-CoA carboxylase, biotin carboxylase subunit: Ple7327_2454; acetyl-CoA carboxylase carboxyl transferase subunit alpha: Ple7327_0530; acetyl-CoA carboxylase carboxyl transferase subunit beta: Ple7327_3938; acetyl-CoA carboxylase biotin carboxyl carrier protein: Ple7327_4508.
Step 2: Malonyl-CoA => Malonyl-[acyl-carrier protein]. Malonyl-CoA + Acyl-carrier protein <=> CoA + Malonyl-[acyl-carrier protein] (R01626, EC 2.3.1.39). Catalysed by [acyl-carrier-protein] S-malonyltransferase: Ple7327_0442.
Step 3: From the substrate of step 1: Acetyl-CoA => Acetyl-[acyl-carrier protein]. Reaction R01624. No gene is listed for this step.
Step 4: Acetyl-[acyl-carrier protein] + Malonyl-[acyl-carrier protein] => Acetoacetyl-[acp]. Reaction R04355 (Ple7327_1792, Ple7327_2973), as in step 1 of reaction sequence 1.
Alternative to steps 3-4: Acetyl-CoA + Malonyl-[acyl-carrier protein] => Acetoacetyl-[acp]. Acetyl-CoA + Malonyl-[acyl-carrier protein] <=> Acetoacetyl-[acp] + CoA + CO2 (R10707, EC 2.3.1.180). Catalysed by 3-oxoacyl-[acyl-carrier-protein] synthase III: Ple7327_0441.

[Reaction sequence 3 (genes listed for only part of it)]
Step 1: Palmitoyl-CoA => trans-Hexadec-2-enoyl-CoA. Palmitoyl-CoA + FAD <=> trans-Hexadec-2-enoyl-CoA + FADH2 (R01279, EC 1.3.99.-). Catalysed by acyl-CoA dehydrogenase: Ple7327_3125.
Step 2: trans-Hexadec-2-enoyl-CoA <=> (S)-3-Hydroxyhexadecanoyl-CoA. Reaction R04738. No gene is listed for this step.
Step 3: (S)-3-Hydroxyhexadecanoyl-CoA <=> 3-Oxopalmitoyl-CoA. (S)-3-Hydroxyhexadecanoyl-CoA + NAD+ <=> 3-Oxopalmitoyl-CoA + NADH + H+ (R04737, EC 1.1.1.35). Catalysed by 3-hydroxyacyl-CoA dehydrogenase: Ple7327_3128.
Step 4: 3-Oxopalmitoyl-CoA <=> Tetradecanoyl-CoA + Acetyl-CoA. Tetradecanoyl-CoA + Acetyl-CoA <=> CoA + 3-Oxopalmitoyl-CoA (R03991, EC 2.3.1.16). Catalysed by acetyl-CoA acyltransferase: Ple7327_3127.
Step 5: Tetradecanoyl-CoA => trans-Tetradec-2-enoyl-CoA. Tetradecanoyl-CoA + FAD <=> trans-Tetradec-2-enoyl-CoA + FADH2 (R03990, EC 1.3.99.-). Catalysed by acyl-CoA dehydrogenase: Ple7327_3125.
Step 6: trans-Tetradec-2-enoyl-CoA <=> (S)-3-Hydroxytetradecanoyl-CoA. Reaction R04740. No gene is listed for this step.
Step 7: (S)-3-Hydroxytetradecanoyl-CoA <=> 3-Oxotetradecanoyl-CoA. (S)-3-Hydroxytetradecanoyl-CoA + NAD+ <=> 3-Oxotetradecanoyl-CoA + NADH (R04739, EC 1.1.1.35). Catalysed by 3-hydroxyacyl-CoA dehydrogenase: Ple7327_3128.
Step 8: 3-Oxotetradecanoyl-CoA <=> Lauroyl-CoA + Acetyl-CoA. Lauroyl-CoA + Acetyl-CoA <=> CoA + 3-Oxotetradecanoyl-CoA (R03858, EC 2.3.1.16). Catalysed by acetyl-CoA acyltransferase: Ple7327_3127.
Step 9: Lauroyl-CoA => 2-trans-Dodecenoyl-CoA. Lauroyl-CoA + FAD <=> 2-trans-Dodecenoyl-CoA + FADH2 (R03857, EC 1.3.99.-). Catalysed by acyl-CoA dehydrogenase: Ple7327_3125.
Step 10: 2-trans-Dodecenoyl-CoA <=> (S)-3-Hydroxydodecanoyl-CoA. Reaction R04170. No gene is listed for this step.
Step 11: (S)-3-Hydroxydodecanoyl-CoA <=> 3-Oxododecanoyl-CoA. (S)-3-Hydroxydodecanoyl-CoA + NAD+ <=> 3-Oxododecanoyl-CoA + NADH + H+ (R04741, EC 1.1.1.35). Catalysed by 3-hydroxyacyl-CoA dehydrogenase: Ple7327_3128.
Step 12: 3-Oxododecanoyl-CoA <=> Decanoyl-CoA + Acetyl-CoA. Decanoyl-CoA + Acetyl-CoA <=> CoA + 3-Oxododecanoyl-CoA (R04742, EC 2.3.1.16). Catalysed by acetyl-CoA acyltransferase: Ple7327_3127.
Step 13: Decanoyl-CoA => trans-Dec-2-enoyl-CoA. Decanoyl-CoA + FAD <=> trans-Dec-2-enoyl-CoA + FADH2 (R04754, EC 1.3.99.-). Catalysed by acyl-CoA dehydrogenase: Ple7327_3125.
Step 14: trans-Dec-2-enoyl-CoA <=> (S)-Hydroxydecanoyl-CoA. Reaction R04744. No gene is listed for this step.
Step 15: (S)-Hydroxydecanoyl-CoA <=> 3-Oxodecanoyl-CoA. (S)-Hydroxydecanoyl-CoA + NAD+ <=> 3-Oxodecanoyl-CoA + NADH + H+ (R04743, EC 1.1.1.35). Catalysed by 3-hydroxyacyl-CoA dehydrogenase: Ple7327_3128.
Step 16: 3-Oxodecanoyl-CoA <=> Octanoyl-CoA + Acetyl-CoA. Octanoyl-CoA + Acetyl-CoA <=> CoA + 3-Oxodecanoyl-CoA (R03778, EC 2.3.1.16). Catalysed by acetyl-CoA acyltransferase: Ple7327_3127.
Step 17: Octanoyl-CoA => trans-Oct-2-enoyl-CoA. Octanoyl-CoA + FAD <=> trans-Oct-2-enoyl-CoA + FADH2 (R03777, EC 1.3.99.-). Catalysed by acyl-CoA dehydrogenase: Ple7327_3125.
Step 18: trans-Oct-2-enoyl-CoA <=> (S)-3-Hydroxyoctanoyl-CoA. Reaction R04746. No gene is listed for this step.
Step 19: (S)-3-Hydroxyoctanoyl-CoA <=> 3-Oxooctanoyl-CoA. (S)-3-Hydroxyoctanoyl-CoA + NAD+ <=> 3-Oxooctanoyl-CoA + NADH + H+ (R04745, EC 1.1.1.35). Catalysed by 3-hydroxyacyl-CoA dehydrogenase: Ple7327_3128.
Step 20: 3-Oxooctanoyl-CoA <=> Hexanoyl-CoA + Acetyl-CoA. Hexanoyl-CoA + Acetyl-CoA <=> CoA + 3-Oxooctanoyl-CoA (R04747, EC 2.3.1.16). Catalysed by acetyl-CoA acyltransferase: Ple7327_3127.
Step 21: Hexanoyl-CoA => trans-Hex-2-enoyl-CoA. Hexanoyl-CoA + FAD <=> trans-Hex-2-enoyl-CoA + FADH2 (R04751, EC 1.3.99.-). Catalysed by acyl-CoA dehydrogenase: Ple7327_3125.
Step 22: trans-Hex-2-enoyl-CoA <=> (S)-Hydroxyhexanoyl-CoA. Reaction R04749. No gene is listed for this step.
Step 23: (S)-Hydroxyhexanoyl-CoA <=> 3-Oxohexanoyl-CoA. (S)-Hydroxyhexanoyl-CoA + NAD+ <=> 3-Oxohexanoyl-CoA + NADH + H+ (R04748, EC 1.1.1.35). Catalysed by 3-hydroxyacyl-CoA dehydrogenase: Ple7327_3128.
Step 24: 3-Oxohexanoyl-CoA <=> Butanoyl-CoA + Acetyl-CoA. Acetyl-CoA + Butanoyl-CoA <=> CoA + 3-Oxohexanoyl-CoA (R01177, EC 2.3.1.16, 2.3.1.9). Catalysed by acetyl-CoA C-acetyltransferase: Ple7327_4011; acetyl-CoA acyltransferase: Ple7327_3127.
Step 25: Butanoyl-CoA <=> Crotonoyl-CoA. Butanoyl-CoA + FAD <=> FADH2 + Crotonoyl-CoA (R01175, EC 1.3.99.-). Catalysed by acyl-CoA dehydrogenase: Ple7327_3125.
Step 26: Crotonoyl-CoA <=> (S)-3-Hydroxybutanoyl-CoA. Reaction R03026. No gene is listed for this step.
Step 27: (S)-3-Hydroxybutanoyl-CoA <=> Acetoacetyl-CoA. (S)-3-Hydroxybutanoyl-CoA + NAD+ <=> Acetoacetyl-CoA + NADH + H+ (R01975, EC 1.1.1.35). Catalysed by 3-hydroxyacyl-CoA dehydrogenase: Ple7327_3128.
Step 28: Acetoacetyl-CoA <=> Acetyl-CoA. 2 Acetyl-CoA <=> CoA + Acetoacetyl-CoA (R00238, EC 2.3.1.16, 2.3.1.9). Catalysed by acetyl-CoA C-acetyltransferase: Ple7327_4011; acetyl-CoA acyltransferase: Ple7327_3127.

[Further reactions]
Hexadecanoic acid => Palmitoyl-CoA. ATP + Hexadecanoic acid + CoA <=> AMP + Palmitoyl-CoA + Diphosphate (R01280, EC 6.2.1.3). Catalysed by long-chain-fatty-acid---CoA ligase: Ple7327_1436, Ple7327_3129.
Hexadecanoyl-[acp] => 3-Oxostearoyl-[acp]. Hexadecanoyl-[acp] + Malonyl-[acyl-carrier protein] <=> 3-Oxostearoyl-[acp] + Acyl-carrier protein + CO2 (R07762, EC 2.3.1.179). Catalysed by 3-oxoacyl-[acyl-carrier-protein] synthase II: Ple7327_1792, Ple7327_2973.
3-Oxostearoyl-[acp] => (3R)-3-Hydroxyoctadecanoyl-[acyl-carrier protein]. 3-Oxostearoyl-[acp] + NADPH + H+ <=> (3R)-3-Hydroxyoctadecanoyl-[acyl-carrier protein] + NADP+ (R07763, EC 1.1.1.100). Catalysed by 3-oxoacyl-[acyl-carrier protein] reductase: Ple7327_1065.
(3R)-3-Hydroxyoctadecanoyl-[acyl-carrier protein] => (2E)-Octadecenoyl-[acp]. (3R)-3-Hydroxyoctadecanoyl-[acyl-carrier protein] <=> (2E)-Octadecenoyl-[acp] + H2O (R07764, EC 2.3.1.-, 4.2.1.-). Catalysed by 3-hydroxyacyl-[acyl-carrier-protein] dehydratase: Ple7327_1047.
(2E)-Octadecenoyl-[acp] => Octadecanoyl-[acyl-carrier protein]. (2E)-Octadecenoyl-[acp] + NADH + H+ <=> Octadecanoyl-[acyl-carrier protein] + NAD+ (R07765, EC 1.3.1.9). Catalysed by enoyl-[acyl-carrier protein] reductase I: Ple7327_2384.
Links Stearoyl-CoA and Oleoyl-CoA. Stearoyl-CoA + 2 Ferrocytochrome b5 + Oxygen + 2 H+ <=> Oleoyl-CoA + 2 Ferricytochrome b5 + 2 H2O (R02222, EC 1.14.19.1). Catalysed by stearoyl-CoA desaturase (Delta-9 desaturase): Ple7327_0265.

This pathway is Fatty acid metabolism - Pleurocapsa sp. PCC 7327.
KEGG pathway plp01212
Class: Pathway map

[Modules complete in this genome]
beta-Oxidation, acyl-CoA synthesis (M00086)
Fatty acid biosynthesis, initiation (M00082)
Fatty acid biosynthesis, elongation (M00083)
